One subsystem of AGORA2 Clostridium difficile R20291, a genome-scale metabolic model of Clostridium difficile R20291, version 2.01: 15 reactions and 17 genes.

reaction | equation | compartment | EC | gene rule | PMID
S-adenosylhomocysteine nucleosidase reversible | S-Adenosyl-L-homocysteine + H2O <-> Adenine + S-Ribosyl-L-homocysteine | cytosol | 3.2.2.9 | (645463.20.peg.2689 or 645463.20.peg.2653) and (645463.20.peg.2689 or 645463.20.peg.2653) | -
S-ribosylhomocysteine cleavage enzyme | S-Ribosyl-L-homocysteine -> 4,5-dihydroxy-2,3-pentanedione + L-homocysteine | cytosol | 4.4.1.21 | 645463.20.peg.3695 | -
O-Acetyl-L-homoserine acetate-lyase | O-Acetyl-L-homoserine + Reduced thioredoxin + thiosulfate(2-) <-> Acetate + H+ + L-homocysteine + Sulfite + Oxidized thioredoxin | cytosol | 2.5.1.49 | 645463.20.peg.1858 | -
cysteine synthase (Thiosulfate) | O-Acetyl-L-serine + Reduced thioredoxin + thiosulfate(2-) <-> Acetate + L-cysteine + H+ + Sulfite + Oxidized thioredoxin | cytosol | 2.5.1.47 | 645463.20.peg.1610 | -
O-succinylhomoserine lyase (L-cysteine) | L-cysteine + O-Succinyl-L-homoserine -> L-cystathionine + H+ + Succinate | cytosol | 2.5.1.48 | 645463.20.peg.1093 and 645463.20.peg.1098 | -
L-methionine-S-oxide reductase, reversible | L-Methionine Sulfoxide + Reduced thioredoxin <-> H2O + L-methionine + Oxidized thioredoxin | cytosol | 1.8.4.13, 1.8.4.14 | 645463.20.peg.2245 | -
Methionine Adenosyltransferase | ATP + H2O + L-methionine -> S-Adenosyl-L-methionine + phosphate + Diphosphate | cytosol | 2.5.1.6 | 645463.20.peg.146 | -
methionine g lyase | H2O + L-methionine -> 2-Oxobutanoate + Methanethiol + Ammonium | cytosol | 4.4.1.11 | - | -
Cystathionine Beta-Synthase | L-homocysteine + L-serine -> L-cystathionine + H2O | cytosol | 4.2.1.22 | 645463.3.1595_5.peg | -
Methionine Synthase | 5-Methyltetrahydrofolate + L-homocysteine -> H+ + L-methionine + 5,6,7,8-Tetrahydrofolate | cytosol | 2.1.1.13 | 645463.3.1738.peg or 645463.3.3641.peg | -
homoserine O-trans-acetylase | Acetyl-CoA + L-homoserine <-> O-Acetyl-L-homoserine + CoA | cytosol | 2.3.1.31 | 645463.3.1835.peg | -
Serine acetyltransferase (EC 2.3.1.30) | Acetyl-CoA + L-serine -> O-Acetyl-L-serine + CoA | cytosol | 2.3.1.30 | 645463.3.1596_1.peg or 645463.3.1668_4.peg or 645463.3.3279_3.peg | -
cysteine synthase | O-Acetyl-L-serine + Hydrogen sulfide -> Acetate + L-cysteine + H+ | cytosol | 2.5.1.47 | 645463.3.1595_5.peg | -
O-succinylhomoserine lyase (H2S), irreversible | Hydrogen sulfide + O-Succinyl-L-homoserine -> H+ + L-homocysteine + Succinate | cytosol | 4.2.99.9 | 645463.20.peg.1858 | -
L-Serine Ammonia-Lyase Ec:4.3.1.17 | L-serine -> Ammonium + Pyruvate | cytosol | 4.3.1.17 | 645463.20.peg.3319 | -

Genes: 645463.20.peg.2689, 645463.20.peg.2653, 645463.20.peg.1858, 645463.3.1595_5.peg, 645463.20.peg.1610, 645463.3.1835.peg, 645463.20.peg.146, 645463.3.1738.peg, 645463.3.3641.peg, 645463.20.peg.2245, 645463.20.peg.3695, 645463.3.1596_1.peg, 645463.3.1668_4.peg, 645463.3.3279_3.peg, 645463.20.peg.1093, 645463.20.peg.1098, 645463.20.peg.3319

Subsystem: Methionine and cysteine metabolism